# Cardiolipin Biosynthesis CL(a-13:0/i-20:0/i-21:0/18:2(9Z,11Z)) (SMP0048102, PW049008)

Organism: Homo sapiens
Category: Disease

## Description
Cardiolipin (CL) is an important component of the inner mitochondrial membrane where it constitutes about 20% of the total lipid composition. It is essential for the optimal function of numerous enzymes that are involved in mitochondrial energy metabolism. (Wikipedia) Cardiolipin biosynthesis occurs mainly in the mitochondria, but there also exists an alternative synthesis route for CDP-diacylglycerol that takes place in the endoplasmic reticulum. This second route may supplement this pathway. All membrane-localized enzymes are coloured dark green in the image. First, dihydroxyacetone phosphate (or glycerone phosphate) from glycolysis is used by the cytosolic enzyme glycerol-3-phosphate dehydrogenase [NAD(+)] to synthesize sn-glycerol 3-phosphate. Second, the mitochondrial outer membrane enzyme glycerol-3-phosphate acyltransferase esterifies an acyl-group to the sn-1 position of sn-glycerol 3-phosphate to form 1-acyl-sn-glycerol 3-phosphate (lysophosphatidic acid or LPA). Third, the enzyme 1-acyl-sn-glycerol-3-phosphate acyltransferase converts LPA into phosphatidic acid (PA or 1,2-diacyl-sn-glycerol 3-phosphate) by esterifying an acyl-group to the sn-2 position of the glycerol backbone. PA is then transferred to the inner mitochondrial membrane to continue cardiolipin synthesis. Fourth, magnesium-dependent phosphatidate cytidylyltransferase catalyzes the conversion of PA into CDP-diacylglycerol. Fifth, CDP-diacylglycerol--glycerol-3-phosphate 3-phosphatidyltransferase synthesizes phosphatidylglycerophosphate (PGP). Sixth, phosphatidylglycerophosphatase and protein-tyrosine phosphatase dephosphorylates PGP to form phosphatidylglycerol (PG). Last, cardiolipin synthase catalyzes the synthesis of cardiolipin by transferring a phosphatidyl group from a second CDP-diacylglycerol to PG. It requires a divalent metal cation cofactor. Newly synthesized cardiolipins undergo remodeling, a process carried out by the enzyme tafazzin. A mutated tafazzin gene disrupts this post-synthetic remodeling and causes Barth syndrome (BTHS), an X-linked human disease (PMID: 16973164). BTHS patients seem to lack acyl specificity and consequently, many potential cardiolipin species can exist (PMID: 16226238).

## Reactions and transport
1. NADH + Dihydroxyacetone phosphate + Hydrogen Ion => NAD + Glycerol 3-phosphate; enzyme: Glycerol-3-phosphate dehydrogenase [NAD(+)], cytoplasmic (GPD1)
2. Anteisotridecanoyl-CoA + Glycerol 3-phosphate => Coenzyme A + LPA(a-13:0/0:0); enzyme: Glycerol-3-phosphate acyltransferase 1, mitochondrial (GPAM)
3. LPA(a-13:0/0:0) + Isoeicosanoyl-CoA => Coenzyme A + PA(a-13:0/i-20:0); enzyme: 1-acyl-sn-glycerol-3-phosphate acyltransferase epsilon (AGPAT5)
4. Cytidine triphosphate + PA(a-13:0/i-20:0) => CDP-DG(a-13:0/i-20:0) + Pyrophosphate; enzyme: Phosphatidate cytidylyltransferase 2 (CDS2); EC 2.7.7.41
5. CDP-DG(a-13:0/i-20:0) + Glycerol 3-phosphate => Cytidine monophosphate + PGP(a-13:0/i-20:0); enzyme: CDP-diacylglycerol--glycerol-3-phosphate 3-phosphatidyltransferase, mitochondrial (PGS1); EC 2.7.8.5
6. Water + PGP(a-13:0/i-20:0) => PG(a-13:0/i-20:0) + Phosphate; enzyme: Phosphatidylglycerophosphatase and protein-tyrosine phosphatase 1 (PTPMT1)
7. PG(a-13:0/i-20:0) + CDP-DG(i-21:0/18:2(9Z,11Z)) => Cytidine monophosphate + CL(a-13:0/i-20:0/i-21:0/18:2(9Z,11Z)); enzyme: Cardiolipin synthase (CRLS1)

## Linked pathways
Glycolysis via Dihydroxyacetone phosphate

## Proteins
Phosphatidate cytidylyltransferase 2 (CDS2, O95674); Cardiolipin synthase (CRLS1, Q9UJA2); CDP-diacylglycerol--glycerol-3-phosphate 3-phosphatidyltransferase, mitochondrial (PGS1, Q32NB8); Glycerol-3-phosphate acyltransferase 1, mitochondrial (GPAM, Q9HCL2); Glycerol-3-phosphate dehydrogenase [NAD(+)], cytoplasmic (GPD1, P21695); Phosphatidylglycerophosphatase and protein-tyrosine phosphatase 1 (PTPMT1, Q8WUK0); 1-acyl-sn-glycerol-3-phosphate acyltransferase epsilon (AGPAT5, Q9NUQ2)

## Metabolites
Anteisotridecanoyl-CoA; CDP-DG(a-13:0/i-20:0); CDP-DG(i-21:0/18:2(9Z,11Z)); CL(a-13:0/i-20:0/i-21:0/18:2(9Z,11Z)); Coenzyme A; Cytidine monophosphate; Cytidine triphosphate; Dihydroxyacetone phosphate; Glycerol 3-phosphate; Hydrogen Ion; Isoeicosanoyl-CoA; LPA(a-13:0/0:0); NAD; NADH; PA(a-13:0/i-20:0); PG(a-13:0/i-20:0); PGP(a-13:0/i-20:0); Phosphate; Pyrophosphate; Water

## References
PMID 16678169, PMID 21173190, PMID 22409430, PMID 18238778, PMID 16460752, PMID 24549054, PMID 7772607, PMID 14702039, PMID 17974005